# Biosynthesis of cofactors - Fictibacillus arsenicus (part 1 of 2)
KEGG pathway far01240
Organism: Fictibacillus arsenicus (Prokaryotes > Bacteria > Bacilli > Fictibacillus)
Projected from a reference pathway through KEGG orthologs, so not all of it need apply to this organism.
Class: Pathway map

[Riboflavin biosynthesis, plants and bacteria, GTP => riboflavin/FMN/FAD (module M00125, complete in this genome)]
1. GTP => 2,5-Diamino-6-(5-phospho-D-ribosylamino)pyrimidin-4(3H)-one. GTP + 4 H2O <=> Formate + 2,5-Diamino-6-(5-phospho-D-ribosylamino)pyrimidin-4(3H)-one + 2 Orthophosphate (R00425, EC 3.5.4.25). Catalysed by GTP cyclohydrolase II: ABE41_003310; 3,4-dihydroxy 2-butanone 4-phosphate synthase / GTP cyclohydrolase II: ABE41_003435.
2. 2,5-Diamino-6-(5-phospho-D-ribosylamino)pyrimidin-4(3H)-one => 5-Amino-6-(5'-phosphoribosylamino)uracil. 2,5-Diamino-6-(5-phospho-D-ribosylamino)pyrimidin-4(3H)-one + H2O <=> 5-Amino-6-(5'-phosphoribosylamino)uracil + Ammonia (R03459, EC 3.5.4.26). Catalysed by diaminohydroxyphosphoribosylaminopyrimidine deaminase / 5-amino-6-(5-phosphoribosylamino)uracil reductase: ABE41_003305.
3. 5-Amino-6-(5'-phosphoribosylamino)uracil => 5-Amino-6-(5'-phospho-D-ribitylamino)uracil. 5-Amino-6-(5'-phospho-D-ribitylamino)uracil + NADP+ <=> 5-Amino-6-(5'-phosphoribosylamino)uracil + NADPH + H+ (R03458, EC 1.1.1.193). Catalysed by diaminohydroxyphosphoribosylaminopyrimidine deaminase / 5-amino-6-(5-phosphoribosylamino)uracil reductase: ABE41_003305.
4. 5-Amino-6-(5'-phospho-D-ribitylamino)uracil => 5-Amino-6-(1-D-ribitylamino)uracil. 5-Amino-6-(5'-phospho-D-ribitylamino)uracil + H2O <=> 5-Amino-6-(1-D-ribitylamino)uracil + Orthophosphate (R07280, EC 3.1.3.104). Catalysed by 5-amino-6-(5-phospho-D-ribitylamino)uracil phosphatase: ABE41_008405.
5. New starting compound: D-Ribulose 5-phosphate => L-3,4-Dihydroxybutan-2-one 4-phosphate. D-Ribulose 5-phosphate <=> L-3,4-Dihydroxybutan-2-one 4-phosphate + Formate (R07281, EC 4.1.99.12). Catalysed by 3,4-dihydroxy 2-butanone 4-phosphate synthase / GTP cyclohydrolase II: ABE41_003435.
6. 5-Amino-6-(1-D-ribitylamino)uracil + L-3,4-Dihydroxybutan-2-one 4-phosphate => 6,7-Dimethyl-8-(D-ribityl)lumazine. 5-Amino-6-(1-D-ribitylamino)uracil + L-3,4-Dihydroxybutan-2-one 4-phosphate <=> 6,7-Dimethyl-8-(D-ribityl)lumazine + 2 H2O + Orthophosphate (R04457, EC 2.5.1.78). Catalysed by 6,7-dimethyl-8-ribityllumazine synthase: ABE41_003440.
7. 6,7-Dimethyl-8-(D-ribityl)lumazine => Riboflavin. 2 6,7-Dimethyl-8-(D-ribityl)lumazine <=> Riboflavin + 5-Amino-6-(1-D-ribitylamino)uracil (R00066, EC 2.5.1.9). Catalysed by riboflavin synthase: ABE41_003430.
8. Riboflavin => FMN. ATP + Riboflavin <=> ADP + FMN (R00549, EC 2.7.1.26). Catalysed by riboflavin kinase / FMN adenylyltransferase: ABE41_002800, ABE41_009945.
9. FMN => FAD. ATP + FMN <=> Diphosphate + FAD (R00161, EC 2.7.7.2). Catalysed by riboflavin kinase / FMN adenylyltransferase: ABE41_002800, ABE41_009945.

[Heme biosynthesis, bacteria, glutamyl-tRNA => coproporphyrin III => heme (module M00926, complete in this genome)]
1. L-Glutamyl-tRNA(Glu) => (S)-4-Amino-5-oxopentanoate. L-Glutamyl-tRNA(Glu) + NADPH + H+ <=> (S)-4-Amino-5-oxopentanoate + tRNA(Glu) + NADP+ (R04109, EC 1.2.1.70). Catalysed by glutamyl-tRNA reductase: ABE41_013885.
2. (S)-4-Amino-5-oxopentanoate => 5-Aminolevulinate. 5-Aminolevulinate <=> (S)-4-Amino-5-oxopentanoate (R02272, EC 5.4.3.8). Catalysed by glutamate-1-semialdehyde 2,1-aminomutase: ABE41_002540, ABE41_013860.
3. 5-Aminolevulinate => Porphobilinogen. 2 5-Aminolevulinate <=> Porphobilinogen + 2 H2O (R00036, EC 4.2.1.24). Catalysed by porphobilinogen synthase: ABE41_013865.
4. Porphobilinogen => Hydroxymethylbilane. 4 Porphobilinogen + H2O <=> Hydroxymethylbilane + 4 Ammonia (R00084, EC 2.5.1.61). Catalysed by hydroxymethylbilane synthase: ABE41_013875.
5. Hydroxymethylbilane => Uroporphyrinogen III. Hydroxymethylbilane <=> Uroporphyrinogen III + H2O (R03165, EC 4.2.1.75). Catalysed by uroporphyrinogen-III synthase: ABE41_013870.
6. Uroporphyrinogen III => Coproporphyrinogen III. Uroporphyrinogen III <=> Coproporphyrinogen III + 4 CO2 (R03197, EC 4.1.1.37). Catalysed by uroporphyrinogen decarboxylase: ABE41_003735.
7. Coproporphyrinogen III => Coproporphyrin III. Coproporphyrinogen III + 3 Oxygen <=> Coproporphyrin III + 3 Hydrogen peroxide (R04178, EC 1.3.3.15). Catalysed by protoporphyrinogen/coproporphyrinogen III oxidase: ABE41_003745.
8. Coproporphyrin III => Fe-coproporphyrin III. Fe-coproporphyrin III + 2 H+ <=> Coproporphyrin III + Fe2+ (R11329, EC 4.99.1.9). Catalysed by protoporphyrin/coproporphyrin ferrochelatase: ABE41_003740.
9. Fe-coproporphyrin III => Heme. Fe-coproporphyrin III + 2 Hydrogen peroxide <=> Heme + 2 CO2 + 4 H2O (R11522, EC 1.3.98.5). Catalysed by hydrogen peroxide-dependent heme synthase: ABE41_019595.

[Tetrahydrofolate biosynthesis, GTP => THF (module M00126, complete in this genome)]
1. GTP => Formamidopyrimidine nucleoside triphosphate. GTP + H2O <=> Formamidopyrimidine nucleoside triphosphate (R00428, EC 3.5.4.16). Catalysed by GTP cyclohydrolase IA: ABE41_011870.
2. Formamidopyrimidine nucleoside triphosphate => 2,5-Diaminopyrimidine nucleoside triphosphate. Formamidopyrimidine nucleoside triphosphate + H2O <=> 2,5-Diaminopyrimidine nucleoside triphosphate + Formate (R05046, EC 3.5.4.16). Catalysed by GTP cyclohydrolase IA: ABE41_011870.
3. 2,5-Diaminopyrimidine nucleoside triphosphate <=> 2,5-Diamino-6-(5'-triphosphoryl-3',4'-trihydroxy-2'-oxopentyl)-amino-4-oxopyrimidine (R05048, EC 3.5.4.16). Catalysed by GTP cyclohydrolase IA: ABE41_011870.
4. 2,5-Diamino-6-(5'-triphosphoryl-3',4'-trihydroxy-2'-oxopentyl)-amino-4-oxopyrimidine => 7,8-Dihydroneopterin 3'-triphosphate. 7,8-Dihydroneopterin 3'-triphosphate + H2O <=> 2,5-Diamino-6-(5'-triphosphoryl-3',4'-trihydroxy-2'-oxopentyl)-amino-4-oxopyrimidine (R04639, EC 3.5.4.16). Catalysed by GTP cyclohydrolase IA: ABE41_011870.
5. 7,8-Dihydroneopterin 3'-triphosphate => Dihydroneopterin phosphate. 7,8-Dihydroneopterin 3'-triphosphate + H2O <=> Dihydroneopterin phosphate + Diphosphate (R04638, EC 3.6.1.67). Catalysed by dihydroneopterin triphosphate diphosphatase: ABE41_006805.
6. Dihydroneopterin phosphate => 7,8-Dihydroneopterin. Reaction R04621. No gene is listed for this step.
  Alternative to steps 5-6: 7,8-Dihydroneopterin 3'-triphosphate => 7,8-Dihydroneopterin. 7,8-Dihydroneopterin 3'-triphosphate + 3 H2O <=> 7,8-Dihydroneopterin + 3 Orthophosphate (R04620, EC 3.1.3.1). Catalysed by alkaline phosphatase: ABE41_019755; alkaline phosphatase D: ABE41_001695, ABE41_005100.
7. 7,8-Dihydroneopterin => 6-(Hydroxymethyl)-7,8-dihydropterin. 7,8-Dihydroneopterin <=> Glycolaldehyde + 6-(Hydroxymethyl)-7,8-dihydropterin (R03504, EC 4.1.2.25). Catalysed by 7,8-dihydroneopterin aldolase/epimerase/oxygenase: ABE41_000410.
8. 6-(Hydroxymethyl)-7,8-dihydropterin => 6-Hydroxymethyl-7,8-dihydropterin diphosphate. ATP + 6-(Hydroxymethyl)-7,8-dihydropterin <=> AMP + 6-Hydroxymethyl-7,8-dihydropterin diphosphate (R03503, EC 2.7.6.3). Catalysed by 2-amino-4-hydroxy-6-hydroxymethyldihydropteridine diphosphokinase: ABE41_000415.
9. From the product of step 7: 6-(Hydroxymethyl)-7,8-dihydropterin => Dihydropteroate. 6-(Hydroxymethyl)-7,8-dihydropterin + 4-Aminobenzoate <=> Dihydropteroate + H2O (R03066, EC 2.5.1.15). Catalysed by dihydropteroate synthase: ABE41_000405.
10. From the product of step 8: 6-Hydroxymethyl-7,8-dihydropterin diphosphate => Dihydropteroate. 6-Hydroxymethyl-7,8-dihydropterin diphosphate + 4-Aminobenzoate <=> Diphosphate + Dihydropteroate (R03067, EC 2.5.1.15). Catalysed by dihydropteroate synthase: ABE41_000405.
11. Dihydropteroate => Dihydrofolate. ATP + Dihydropteroate + L-Glutamate <=> ADP + Orthophosphate + Dihydrofolate (R02237, EC 6.3.2.12, 6.3.2.17). Catalysed by dihydrofolate synthase / folylpolyglutamate synthase: ABE41_013825.
12. Dihydrofolate <=> Tetrahydrofolate. Tetrahydrofolate + NAD+ <=> Dihydrofolate + NADH + H+ (R00936, EC 1.5.1.3). Catalysed by dihydrofolate reductase: ABE41_015645. Alternatively: Tetrahydrofolate + NADP+ <=> Dihydrofolate + NADPH + H+ (R00939, EC 1.5.1.3). Catalysed by dihydrofolate reductase: ABE41_015645.

[Siroheme biosynthesis, glutamyl-tRNA => siroheme (module M00846, complete in this genome)]
1. L-Glutamyl-tRNA(Glu) => (S)-4-Amino-5-oxopentanoate. Reaction R04109 (ABE41_013885), as in step 1 of module M00926.
2. (S)-4-Amino-5-oxopentanoate => 5-Aminolevulinate. Reaction R02272 (ABE41_002540, ABE41_013860), as in step 2 of module M00926.
3. 5-Aminolevulinate => Porphobilinogen. Reaction R00036 (ABE41_013865), as in step 3 of module M00926.
4. Porphobilinogen => Hydroxymethylbilane. Reaction R00084 (ABE41_013875), as in step 4 of module M00926.
5. Hydroxymethylbilane => Uroporphyrinogen III. Reaction R03165 (ABE41_013870), as in step 5 of module M00926.
6. Uroporphyrinogen III => Precorrin 2. 2 S-Adenosyl-L-methionine + Uroporphyrinogen III <=> 2 S-Adenosyl-L-homocysteine + Precorrin 2 (R03194, EC 2.1.1.107). Catalysed by uroporphyrin-III C-methyltransferase: ABE41_011370.
7. Precorrin 2 => Sirohydrochlorin. Precorrin 2 + NAD+ <=> Sirohydrochlorin + NADH + H+ (R03947, EC 1.3.1.76). Catalysed by precorrin-2 dehydrogenase: ABE41_011360.
8. Sirohydrochlorin => Siroheme. Siroheme + 2 H+ <=> Fe2+ + Sirohydrochlorin (R02864, EC 4.99.1.4). Catalysed by sirohydrochlorin ferrochelatase: ABE41_011365.

[NAD biosynthesis, aspartate => quinolinate => NAD (module M00115, complete in this genome)]
1. L-Aspartate => Iminoaspartate. L-Aspartate + Oxygen <=> Iminoaspartate + Hydrogen peroxide (R00481, EC 1.4.3.16). Catalysed by L-aspartate oxidase: ABE41_013715. Alternatively: L-Aspartate + NAD+ <=> Iminoaspartate + NADH + H+ (R07410, EC 1.4.1.21). Catalysed by aspartate dehydrogenase: ABE41_017590. Alternatively: L-Aspartate + NADP+ <=> Iminoaspartate + NADPH + H+ (R07407, EC 1.4.1.21). Catalysed by aspartate dehydrogenase: ABE41_017590.
2. Iminoaspartate => Quinolinate. Quinolinate + 2 H2O + Orthophosphate <=> Iminoaspartate + Glycerone phosphate (R04292, EC 2.5.1.72). Catalysed by quinolinate synthase: ABE41_013705.
3. Quinolinate => Nicotinate D-ribonucleotide. Nicotinate D-ribonucleotide + Diphosphate + CO2 <=> Quinolinate + 5-Phospho-alpha-D-ribose 1-diphosphate (R03348, EC 2.4.2.19). Catalysed by nicotinate-nucleotide pyrophosphorylase (carboxylating): ABE41_013710.
4. Nicotinate D-ribonucleotide => Deamino-NAD+. ATP + Nicotinate D-ribonucleotide <=> Diphosphate + Deamino-NAD+ (R03005, EC 2.7.7.18). Catalysed by nicotinate-nucleotide adenylyltransferase: ABE41_013320.
5. Deamino-NAD+ => NAD+. ATP + Deamino-NAD+ + Ammonia <=> AMP + Diphosphate + NAD+ (R00189, EC 6.3.1.5). Catalysed by NAD+ synthase: ABE41_010875.

[Pyrimidine ribonucleotide biosynthesis, UMP => UDP/UTP,CDP/CTP (module M00052, complete in this genome)]
1. UMP <=> UDP. ATP + UMP <=> ADP + UDP (R00158, EC 2.7.4.22). Catalysed by uridylate kinase: ABE41_009860, ABE41_015840.
2. UDP <=> UTP. ATP + UDP <=> ADP + UTP (R00156, EC 2.7.4.6). Catalysed by nucleoside-diphosphate kinase: ABE41_011830.
3. UTP => CTP. ATP + UTP + Ammonia <=> ADP + Orthophosphate + CTP (R00571, EC 6.3.4.2). Catalysed by CTP synthase: ABE41_019365. Alternatively: ATP + UTP + L-Glutamine + H2O <=> ADP + Orthophosphate + CTP + L-Glutamate (R00573, EC 6.3.4.2). Catalysed by CTP synthase: ABE41_019365.
4. CTP <=> CDP. ATP + CDP <=> ADP + CTP (R00570, EC 2.7.4.6). Catalysed by nucleoside-diphosphate kinase: ABE41_011830.

[Pantothenate biosynthesis, valine/L-aspartate => pantothenate (module M00119, complete in this genome)]
1. L-Valine <=> 3-Methyl-2-oxobutanoic acid. L-Valine + 2-Oxoglutarate <=> 3-Methyl-2-oxobutanoic acid + L-Glutamate (R01214, EC 2.6.1.42). Catalysed by branched-chain amino acid aminotransferase: ABE41_013975.
2. 3-Methyl-2-oxobutanoic acid => 2-Dehydropantoate. 5,10-Methylenetetrahydrofolate + 3-Methyl-2-oxobutanoic acid + H2O <=> Tetrahydrofolate + 2-Dehydropantoate (R01226, EC 2.1.2.11). Catalysed by 3-methyl-2-oxobutanoate hydroxymethyltransferase: ABE41_011700.
3. 2-Dehydropantoate => (R)-Pantoate. (R)-Pantoate + NADP+ <=> 2-Dehydropantoate + NADPH + H+ (R02472, EC 1.1.1.169). Catalysed by 2-dehydropantoate 2-reductase: ABE41_009175.
4. New starting compound: L-Aspartate => beta-Alanine. L-Aspartate <=> beta-Alanine + CO2 (R00489, EC 4.1.1.11). Catalysed by aspartate 1-decarboxylase: ABE41_011690.
5. (R)-Pantoate + beta-Alanine => Pantothenate. ATP + (R)-Pantoate + beta-Alanine <=> AMP + Diphosphate + Pantothenate (R02473, EC 6.3.2.1). Catalysed by pantoate--beta-alanine ligase: ABE41_011695.

[Coenzyme A biosynthesis, pantothenate => CoA (module M00120, complete in this genome)]
1. Pantothenate => D-4'-Phosphopantothenate. ATP + Pantothenate <=> ADP + D-4'-Phosphopantothenate (R03018, EC 2.7.1.33). Catalysed by type III pantothenate kinase: ABE41_000375.
2. D-4'-Phosphopantothenate => (R)-4'-Phosphopantothenoyl-L-cysteine. CTP + D-4'-Phosphopantothenate + L-Cysteine <=> CMP + Diphosphate + (R)-4'-Phosphopantothenoyl-L-cysteine (R04231, EC 6.3.2.5). Catalysed by phosphopantothenoylcysteine decarboxylase / phosphopantothenate---cysteine ligase: ABE41_009430.
3. (R)-4'-Phosphopantothenoyl-L-cysteine => Pantetheine 4'-phosphate. (R)-4'-Phosphopantothenoyl-L-cysteine <=> Pantetheine 4'-phosphate + CO2 (R03269, EC 4.1.1.36). Catalysed by phosphopantothenoylcysteine decarboxylase / phosphopantothenate---cysteine ligase: ABE41_009430.
4. Pantetheine 4'-phosphate => Dephospho-CoA. ATP + Pantetheine 4'-phosphate <=> Diphosphate + Dephospho-CoA (R03035, EC 2.7.7.3). Catalysed by pantetheine-phosphate adenylyltransferase: ABE41_009110.
5. Dephospho-CoA => CoA. ATP + Dephospho-CoA <=> ADP + CoA (R00130, EC 2.7.1.24). Catalysed by dephospho-CoA kinase: ABE41_014260.

[Adenine ribonucleotide biosynthesis, IMP => ADP,ATP (module M00049, complete in this genome)]
1. IMP => N6-(1,2-Dicarboxyethyl)-AMP. GTP + IMP + L-Aspartate <=> GDP + Orthophosphate + N6-(1,2-Dicarboxyethyl)-AMP (R01135, EC 6.3.4.4). Catalysed by adenylosuccinate synthase: ABE41_020245.
2. N6-(1,2-Dicarboxyethyl)-AMP => AMP. N6-(1,2-Dicarboxyethyl)-AMP <=> Fumarate + AMP (R01083, EC 4.3.2.2). Catalysed by adenylosuccinate lyase: ABE41_001335.
3. AMP => ADP. ATP + AMP <=> 2 ADP (R00127, EC 2.7.4.3). Catalysed by adenylate kinase: ABE41_000725.
4. ADP => ATP. ATP + NDP <=> ADP + Nucleoside triphosphate (R00331, EC 2.7.4.6). Catalysed by nucleoside-diphosphate kinase: ABE41_011830.

[C1-unit interconversion, prokaryotes (module M00140, complete in this genome)]
1. Tetrahydrofolate => 5,10-Methylenetetrahydrofolate. 5,10-Methylenetetrahydrofolate + Glycine + H2O <=> Tetrahydrofolate + L-Serine (R00945, EC 2.1.2.1). Catalysed by glycine hydroxymethyltransferase: ABE41_019150.
2. 5,10-Methylenetetrahydrofolate <=> 5,10-Methenyltetrahydrofolate. 5,10-Methylenetetrahydrofolate + NADP+ <=> 5,10-Methenyltetrahydrofolate + NADPH (R01220, EC 1.5.1.5). Catalysed by methylenetetrahydrofolate dehydrogenase (NADP+) / methenyltetrahydrofolate cyclohydrolase: ABE41_012545.
3. 5,10-Methenyltetrahydrofolate <=> 10-Formyltetrahydrofolate. 5,10-Methenyltetrahydrofolate + H2O <=> 10-Formyltetrahydrofolate + H+ (R01655, EC 3.5.4.9). Catalysed by methylenetetrahydrofolate dehydrogenase (NADP+) / methenyltetrahydrofolate cyclohydrolase: ABE41_012545.
4. 10-Formyltetrahydrofolate => Tetrahydrofolate. Tetrahydrofolate + Formate + ATP <=> ADP + Orthophosphate + 10-Formyltetrahydrofolate (R00943, EC 6.3.4.3). Catalysed by formate--tetrahydrofolate ligase: ABE41_010755.

[Lipoic acid biosynthesis, animals and bacteria, octanoyl-ACP => dihydrolipoyl-H => dihydrolipoyl-E2 (module M00883, complete in this genome)]
1. Octanoyl-[acp] => [Glycine cleavage system H]-N6-octanoyl-L-lysine. Octanoyl-[acp] + Glycine cleavage system H <=> [Glycine cleavage system H]-N6-octanoyl-L-lysine + Acyl-carrier protein (R12428, EC 2.3.1.181). Catalysed by lipoyl(octanoyl) transferase: ABE41_012675.
2. [Glycine cleavage system H]-N6-octanoyl-L-lysine => Dihydrolipoylprotein. [Glycine cleavage system H]-N6-octanoyl-L-lysine + [Fe-S] cluster scaffold protein carrying a [4Fe-4S]2+ cluster + 2 S-Adenosyl-L-methionine + 2 Reduced [2Fe-2S] ferredoxin + 8 H+ <=> Dihydrolipoylprotein + [Fe-S] cluster scaffold protein + 2 Hydrogen sulfide + 4 Fe2+ + 2 L-Methionine + 2 5'-Deoxyadenosine + 2 Oxidized [2Fe-2S] ferredoxin (R12424, EC 2.8.1.8). Catalysed by lipoyl synthase: ABE41_015620.
3. Dihydrolipoylprotein => Enzyme N6-(dihydrolipoyl)lysine. Dihydrolipoylprotein + Lipoyl-carrier protein E2 <=> Glycine cleavage system H + Enzyme N6-(dihydrolipoyl)lysine (R12432, EC 2.3.1.204). Catalysed by lipoyl-[GcvH]:protein N-lipoyltransferase: ABE41_019580.

[Heme biosynthesis, plants and bacteria, glutamate => heme (module M00121, partly present)]
1. L-Glutamate => L-Glutamyl-tRNA(Glu). tRNA(Glu) + L-Glutamate + ATP <=> L-Glutamyl-tRNA(Glu) + Diphosphate + AMP (R05578, EC 6.1.1.24). Catalysed by nondiscriminating glutamyl-tRNA synthetase: ABE41_000510.
2. L-Glutamyl-tRNA(Glu) => (S)-4-Amino-5-oxopentanoate. Reaction R04109 (ABE41_013885), as in step 1 of module M00926.
3. (S)-4-Amino-5-oxopentanoate => 5-Aminolevulinate. Reaction R02272 (ABE41_002540, ABE41_013860), as in step 2 of module M00926.
4. 5-Aminolevulinate => Porphobilinogen. Reaction R00036 (ABE41_013865), as in step 3 of module M00926.
5. Porphobilinogen => Hydroxymethylbilane. Reaction R00084 (ABE41_013875), as in step 4 of module M00926.
6. Hydroxymethylbilane => Uroporphyrinogen III. Reaction R03165 (ABE41_013870), as in step 5 of module M00926.
7. Uroporphyrinogen III => Coproporphyrinogen III. Reaction R03197 (ABE41_003735), as in step 6 of module M00926.
8. Coproporphyrinogen III => Protoporphyrinogen IX. Reaction R03220 or R06895. No gene is listed for this step.
9. Protoporphyrinogen IX => Protoporphyrin. Protoporphyrinogen IX + 3 Oxygen <=> Protoporphyrin + 3 Hydrogen peroxide (R03222, EC 1.3.3.4). Catalysed by protoporphyrinogen/coproporphyrinogen III oxidase: ABE41_003745.
10. Protoporphyrin => Heme. Protoporphyrin + Fe2+ <=> Heme + 2 H+ (R00310, EC 4.98.1.1). Catalysed by protoporphyrin/coproporphyrin ferrochelatase: ABE41_003740.

[Pimeloyl-ACP biosynthesis, BioC-BioH pathway, malonyl-ACP => pimeloyl-ACP (module M00572, partly present)]
1. Malonyl-[acyl-carrier protein] => Malonyl-[acp] methyl ester. Reaction R09543. No gene is listed for this step.
2. Malonyl-[acp] methyl ester => 3-Ketoglutaryl-[acp] methyl ester. Malonyl-[acp] methyl ester + Malonyl-[acyl-carrier protein] <=> 3-Ketoglutaryl-[acp] methyl ester + CO2 + Acyl-carrier protein (R10115, EC 2.3.1.179). Catalysed by 3-oxoacyl-[acyl-carrier-protein] synthase II: ABE41_008485, ABE41_017205.
3. 3-Ketoglutaryl-[acp] methyl ester => 3-Hydroxyglutaryl-[acp] methyl ester. 3-Ketoglutaryl-[acp] methyl ester + NADPH + H+ <=> 3-Hydroxyglutaryl-[acp] methyl ester + NADP+ (R10116, EC 1.1.1.100). Catalysed by 3-oxoacyl-[acyl-carrier protein] reductase: ABE41_002480, ABE41_008250, ABE41_009540, fabG (ABE41_010050), ABE41_018210.
4. 3-Hydroxyglutaryl-[acp] methyl ester => Enoylglutaryl-[acp] methyl ester. 3-Hydroxyglutaryl-[acp] methyl ester <=> Enoylglutaryl-[acp] methyl ester + H2O (R10117, EC 4.2.1.59). Catalysed by 3-hydroxyacyl-[acyl-carrier-protein] dehydratase: ABE41_018905.
5. Enoylglutaryl-[acp] methyl ester => Glutaryl-[acp] methyl ester. Enoylglutaryl-[acp] methyl ester + NADPH + H+ <=> Glutaryl-[acp] methyl ester + NADP+ (R10118, EC 1.3.1.10). Catalysed by enoyl-[acyl-carrier protein] reductase I: ABE41_008635.
6. Glutaryl-[acp] methyl ester => 3-Ketopimeloyl-[acp] methyl ester. Glutaryl-[acp] methyl ester + Malonyl-[acyl-carrier protein] <=> 3-Ketopimeloyl-[acp] methyl ester + CO2 + Acyl-carrier protein (R10119, EC 2.3.1.179). Catalysed by 3-oxoacyl-[acyl-carrier-protein] synthase II: ABE41_008485, ABE41_017205.
7. 3-Ketopimeloyl-[acp] methyl ester => 3-Hydroxypimeloyl-[acp] methyl ester. 3-Ketopimeloyl-[acp] methyl ester + NADPH + H+ <=> 3-Hydroxypimeloyl-[acp] methyl ester + NADP+ (R10120, EC 1.1.1.100). Catalysed by 3-oxoacyl-[acyl-carrier protein] reductase: ABE41_002480, ABE41_008250, ABE41_009540, fabG, ABE41_018210.
8. 3-Hydroxypimeloyl-[acp] methyl ester => Enoylpimeloyl-[acp] methyl ester. 3-Hydroxypimeloyl-[acp] methyl ester <=> Enoylpimeloyl-[acp] methyl ester + H2O (R10121, EC 4.2.1.59). Catalysed by 3-hydroxyacyl-[acyl-carrier-protein] dehydratase: ABE41_018905.
9. Enoylpimeloyl-[acp] methyl ester => Pimeloyl-[acyl-carrier protein] methyl ester. Enoylpimeloyl-[acp] methyl ester + NADPH + H+ <=> Pimeloyl-[acyl-carrier protein] methyl ester + NADP+ (R10122, EC 1.3.1.10). Catalysed by enoyl-[acyl-carrier protein] reductase I: ABE41_008635.
10. Pimeloyl-[acyl-carrier protein] methyl ester => Pimeloyl-[acyl-carrier protein]. Reaction R09725. No gene is listed for this step.
